# Sphingolipid metabolism - Corynebacterium pseudotuberculosis P54B96
KEGG pathway cpp00600
Organism: Corynebacterium pseudotuberculosis P54B96 (Prokaryotes > Bacteria > Actinomycetota > Corynebacterium)
Derived from the reference map by orthology, which does not show that the pathway is active here.
Class: Metabolism > Lipid metabolism

Reactions
  GM4 => Galactosylceramide. Galactosylceramide + N-Acetylneuraminate <=> GM4 + H2O (R04018, EC 3.2.1.18). Catalysed by sialidase-1: nanH (CpP54B96_0391).
  GM3 => Lactosylceramide. Lactosylceramide + N-Acetylneuraminate <=> GM3 + H2O (R03491, EC 3.2.1.18). Catalysed by sialidase-1: nanH.
